2-Oxocarboxylic acid metabolism - Sphingopyxis sp. MG
KEGG pathway spho01210
Organism: Sphingopyxis sp. MG (Prokaryotes > Bacteria > Alphaproteobacteria > Sphingopyxis)
Genes are placed on KEGG's reference pathway by orthology. The organism may not use every step.
Class: Pathway map

2-Oxocarboxylic acids, also called 2-oxo acids and alpha-keto acids, are the most elementary set of metabolites that includes pyruvate (2-oxopropanoate), 2-oxobutanoate, oxaloacetate (2-oxosuccinate) and 2-oxoglutarate. This diagram illustrates the architecture of chain extension and modification reaction modules for 2-oxocarboxylic acids. The chain extension module RM001 is a tricarboxylic pathway where acetyl-CoA derived carbon is used to extend the chain length by one. The chain modification modules RM002 (including RM032) and RM033, together with a reductive amination step (RC00006 or RC00036), generate basic and branched-chain amino acids, respectively. The modification module RM030 is used in the biosynthesis of glucosinolates, a class of plant secondary metabolites, for conversion to oxime followed by addition of thio-glucose moiety. Furthermore, the chain extension from 2-oxoadipate to 2-oxosuberate is followed by coenzyme B biosynthesis in methonogenic archaea.

Valine/isoleucine biosynthesis, pyruvate => valine / 2-oxobutanoate => isoleucine (module M00019, complete in this genome):
(1) Pyruvate => (S)-2-Acetolactate. (S)-2-Acetolactate + CO2 <=> 2 Pyruvate (R00226, EC 2.2.1.6). Catalysed by acetolactate synthase I/II/III large subunit: C3E99_03535, C3E99_05315, ilvB (C3E99_05840), C3E99_12420, C3E99_12650; acetolactate synthase I/III small subunit: C3E99_05835.
(2) (S)-2-Acetolactate <=> 3-Hydroxy-3-methyl-2-oxobutanoic acid (R05071, EC 1.1.1.86). Catalysed by ketol-acid reductoisomerase: C3E99_05830.
(3) 3-Hydroxy-3-methyl-2-oxobutanoic acid => (R)-2,3-Dihydroxy-3-methylbutanoate. (R)-2,3-Dihydroxy-3-methylbutanoate + NADP+ <=> 3-Hydroxy-3-methyl-2-oxobutanoic acid + NADPH + H+ (R04440, EC 1.1.1.86). Catalysed by ketol-acid reductoisomerase: C3E99_05830.
- Alternative to steps 2-3: (S)-2-Acetolactate => (R)-2,3-Dihydroxy-3-methylbutanoate. (R)-2,3-Dihydroxy-3-methylbutanoate + NADP+ <=> (S)-2-Acetolactate + NADPH + H+ (R04439, EC 1.1.1.86). Catalysed by ketol-acid reductoisomerase: C3E99_05830.
(4) (R)-2,3-Dihydroxy-3-methylbutanoate => 3-Methyl-2-oxobutanoic acid. (R)-2,3-Dihydroxy-3-methylbutanoate <=> 3-Methyl-2-oxobutanoic acid + H2O (R04441, EC 4.2.1.9). Catalysed by dihydroxy-acid dehydratase: C3E99_09210.
(5) 3-Methyl-2-oxobutanoic acid <=> L-Valine. L-Valine + 2-Oxoglutarate <=> 3-Methyl-2-oxobutanoic acid + L-Glutamate (R01214, EC 2.6.1.42). Catalysed by branched-chain amino acid aminotransferase: C3E99_01540, C3E99_08940.
(6) New starting compound: 2-Oxobutanoate => (S)-2-Aceto-2-hydroxybutanoate. Pyruvate + 2-Oxobutanoate <=> (S)-2-Aceto-2-hydroxybutanoate + CO2 (R08648, EC 2.2.1.6). Catalysed by acetolactate synthase I/II/III large subunit: C3E99_03535, C3E99_05315, ilvB, C3E99_12420, C3E99_12650; acetolactate synthase I/III small subunit: C3E99_05835.
(7) (S)-2-Aceto-2-hydroxybutanoate <=> (R)-3-Hydroxy-3-methyl-2-oxopentanoate (R05069, EC 1.1.1.86). Catalysed by ketol-acid reductoisomerase: C3E99_05830.
(8) (R)-3-Hydroxy-3-methyl-2-oxopentanoate => (R)-2,3-Dihydroxy-3-methylpentanoate. (R)-2,3-Dihydroxy-3-methylpentanoate + NADP+ <=> (R)-3-Hydroxy-3-methyl-2-oxopentanoate + NADPH + H+ (R05068, EC 1.1.1.86). Catalysed by ketol-acid reductoisomerase: C3E99_05830.
(9) (R)-2,3-Dihydroxy-3-methylpentanoate => (S)-3-Methyl-2-oxopentanoic acid. (R)-2,3-Dihydroxy-3-methylpentanoate <=> (S)-3-Methyl-2-oxopentanoic acid + H2O (R05070, EC 4.2.1.9). Catalysed by dihydroxy-acid dehydratase: C3E99_09210.
(10) (S)-3-Methyl-2-oxopentanoic acid <=> L-Isoleucine. L-Isoleucine + 2-Oxoglutarate <=> (S)-3-Methyl-2-oxopentanoic acid + L-Glutamate (R02199, EC 2.6.1.42). Catalysed by branched-chain amino acid aminotransferase: C3E99_01540, C3E99_08940.

Citrate cycle, first carbon oxidation, oxaloacetate => 2-oxoglutarate (module M00010, complete in this genome):
(1) Oxaloacetate + Acetyl-CoA => Citrate. Citrate + CoA <=> Acetyl-CoA + H2O + Oxaloacetate (R00351, EC 2.3.3.1). Catalysed by citrate synthase: gltA (C3E99_09345).
(2) Citrate => Isocitrate. Citrate <=> cis-Aconitate + H2O (R01325, EC 4.2.1.3). Catalysed by aconitate hydratase A / 2-methylisocitrate dehydratase: acnA (C3E99_12250). Then: Isocitrate <=> cis-Aconitate + H2O (R01900, EC 4.2.1.3). Catalysed by aconitate hydratase A / 2-methylisocitrate dehydratase: acnA. Alternatively: Citrate <=> Isocitrate (R01324, EC 4.2.1.3). Catalysed by aconitate hydratase A / 2-methylisocitrate dehydratase: acnA.
(3) Isocitrate => 2-Oxoglutarate. Isocitrate + NADP+ <=> Oxalosuccinate + NADPH + H+ (R01899, EC 1.1.1.42). Catalysed by isocitrate dehydrogenase: C3E99_05025. Then: Oxalosuccinate <=> 2-Oxoglutarate + CO2 (R00268, EC 1.1.1.42). Catalysed by isocitrate dehydrogenase: C3E99_05025. Alternatively: Isocitrate + NADP+ <=> 2-Oxoglutarate + CO2 + NADPH + H+ (R00267, EC 1.1.1.42). Catalysed by isocitrate dehydrogenase: C3E99_05025.

Ornithine biosynthesis, glutamate => ornithine (module M00028, complete in this genome):
(1) L-Glutamate => N-Acetyl-L-glutamate. Acetyl-CoA + L-Glutamate <=> CoA + N-Acetyl-L-glutamate (R00259, EC 2.3.1.1). Catalysed by glutamate N-acetyltransferase / amino-acid N-acetyltransferase: C3E99_12105.
(2) N-Acetyl-L-glutamate => N-Acetyl-L-glutamate 5-phosphate. ATP + N-Acetyl-L-glutamate <=> ADP + N-Acetyl-L-glutamate 5-phosphate (R02649, EC 2.7.2.8). Catalysed by acetylglutamate kinase: argB (C3E99_16205).
(3) N-Acetyl-L-glutamate 5-phosphate => N-Acetyl-L-glutamate 5-semialdehyde. N-Acetyl-L-glutamate 5-semialdehyde + Orthophosphate + NADP+ <=> N-Acetyl-L-glutamate 5-phosphate + NADPH + H+ (R03443, EC 1.2.1.38). Catalysed by N-acetyl-gamma-glutamyl-phosphate reductase: argC (C3E99_03855).
(4) N-Acetyl-L-glutamate 5-semialdehyde => N-Acetylornithine. N-Acetylornithine + 2-Oxoglutarate <=> N-Acetyl-L-glutamate 5-semialdehyde + L-Glutamate (R02283, EC 2.6.1.11). Catalysed by acetylornithine/N-succinyldiaminopimelate aminotransferase: C3E99_08445.
(5) N-Acetylornithine => L-Ornithine. N-Acetylornithine + L-Glutamate <=> L-Ornithine + N-Acetyl-L-glutamate (R02282, EC 2.3.1.35). Catalysed by glutamate N-acetyltransferase / amino-acid N-acetyltransferase: C3E99_12105.

Leucine biosynthesis, 2-oxoisovalerate => 2-oxoisocaproate (module M00432, complete in this genome):
(1) 3-Methyl-2-oxobutanoic acid + Acetyl-CoA => alpha-Isopropylmalate. alpha-Isopropylmalate + CoA <=> Acetyl-CoA + 3-Methyl-2-oxobutanoic acid + H2O (R01213, EC 2.3.3.13). Catalysed by 2-isopropylmalate synthase: leuA (C3E99_05800).
(2) alpha-Isopropylmalate => (2R,3S)-3-Isopropylmalate. alpha-Isopropylmalate <=> 2-Isopropylmaleate + H2O (R03968, EC 4.2.1.33). Catalysed by 3-isopropylmalate/(R)-2-methylmalate dehydratase large subunit: leuC (C3E99_11560), leuC (C3E99_18575), C3E99_18865; 3-isopropylmalate/(R)-2-methylmalate dehydratase small subunit: leuD (C3E99_11570), leuD (C3E99_18580), leuD (C3E99_18860). Then: (2R,3S)-3-Isopropylmalate <=> 2-Isopropylmaleate + H2O (R04001, EC 4.2.1.33). Catalysed by 3-isopropylmalate/(R)-2-methylmalate dehydratase large subunit: leuC, C3E99_18865; 3-isopropylmalate/(R)-2-methylmalate dehydratase small subunit: leuD.
(3) (2R,3S)-3-Isopropylmalate => 4-Methyl-2-oxopentanoate. (2R,3S)-3-Isopropylmalate + NAD+ <=> (2S)-2-Isopropyl-3-oxosuccinate + NADH + H+ (R04426, EC 1.1.1.85). Catalysed by 3-isopropylmalate dehydrogenase: leuB (C3E99_07685). Then: 4-Methyl-2-oxopentanoate + CO2 <=> (2S)-2-Isopropyl-3-oxosuccinate (R01652). Non-enzymatic.

Ectoine biosynthesis, aspartate => ectoine (module M00033, complete in this genome):
(1) L-Aspartate => 4-Phospho-L-aspartate. ATP + L-Aspartate <=> ADP + 4-Phospho-L-aspartate (R00480, EC 2.7.2.4). Catalysed by aspartate kinase: C3E99_04350, C3E99_07235.
(2) 4-Phospho-L-aspartate => L-Aspartate 4-semialdehyde. L-Aspartate 4-semialdehyde + Orthophosphate + NADP+ <=> 4-Phospho-L-aspartate + NADPH + H+ (R02291, EC 1.2.1.11). Catalysed by aspartate-semialdehyde dehydrogenase: C3E99_00635.
(3) L-Aspartate 4-semialdehyde => L-2,4-Diaminobutanoate. L-Glutamate + L-Aspartate 4-semialdehyde <=> 2-Oxoglutarate + L-2,4-Diaminobutanoate (R06977, EC 2.6.1.76). Catalysed by diaminobutyrate-2-oxoglutarate transaminase: ectB (C3E99_07250).
(4) L-2,4-Diaminobutanoate => N(gamma)-Acetyldiaminobutyrate. L-2,4-Diaminobutanoate + Acetyl-CoA <=> N(gamma)-Acetyldiaminobutyrate + CoA (R06978, EC 2.3.1.178). Catalysed by L-2,4-diaminobutyric acid acetyltransferase: ectA (C3E99_07255).
(5) N(gamma)-Acetyldiaminobutyrate => Ectoine. N(gamma)-Acetyldiaminobutyrate <=> H2O + Ectoine (R06979, EC 4.2.1.108). Catalysed by L-ectoine synthase: C3E99_07245.

Isoleucine biosynthesis, pyruvate => 2-oxobutanoate (module M00535, partly present):
(1) Pyruvate => (R)-2-Methylmalate. Reaction R07399. No gene is listed for this step.
(2) (R)-2-Methylmalate => 2-Methylmaleate. (R)-2-Methylmalate <=> 2-Methylmaleate + H2O (R03896, EC 4.2.1.35). Catalysed by 3-isopropylmalate/(R)-2-methylmalate dehydratase large subunit: leuC, C3E99_18865; 3-isopropylmalate/(R)-2-methylmalate dehydratase small subunit: leuD.
(3) 2-Methylmaleate => D-erythro-3-Methylmalate. 2-Methylmaleate + H2O <=> D-erythro-3-Methylmalate (R03898, EC 4.2.1.35). Catalysed by 3-isopropylmalate/(R)-2-methylmalate dehydratase large subunit: leuC, C3E99_18865; 3-isopropylmalate/(R)-2-methylmalate dehydratase small subunit: leuD.
(4) D-erythro-3-Methylmalate => 2-Oxobutanoate. 2-Oxobutanoate + CO2 + NADH + H+ <=> D-erythro-3-Methylmalate + NAD+ (R00994, EC 1.1.1.85). Catalysed by 3-isopropylmalate dehydrogenase: leuB.

Further reactions:
- Links 2-Oxoglutarate + L-Phenylalanine and L-Glutamate + Phenylpyruvate. L-Phenylalanine + 2-Oxoglutarate <=> Phenylpyruvate + L-Glutamate (R00694, EC 2.6.1.1). Catalysed by aspartate aminotransferase: C3E99_00530, C3E99_11960.
- Links 2-Oxoglutarate + L-Tyrosine and L-Glutamate + 3-(4-Hydroxyphenyl)pyruvate. L-Tyrosine + 2-Oxoglutarate <=> 3-(4-Hydroxyphenyl)pyruvate + L-Glutamate (R00734, EC 2.6.1.1). Catalysed by aspartate aminotransferase: C3E99_00530, C3E99_11960.
- 2-Oxoglutarate => Succinyl-CoA. 2 Reduced ferredoxin + Succinyl-CoA + CO2 + 2 H+ <=> 2 Oxidized ferredoxin + 2-Oxoglutarate + CoA (R01197, EC 1.2.7.11, 1.2.7.3). Catalysed by 2-oxoglutarate/2-oxoacid ferredoxin oxidoreductase subunit alpha: C3E99_07310; 2-oxoglutarate/2-oxoacid ferredoxin oxidoreductase subunit beta: C3E99_07315.
- 2-Oxoglutarate => Succinyl-CoA. 2-Oxoglutarate + CoA + NAD+ <=> Succinyl-CoA + CO2 + NADH + H+ (R08549, EC 1.2.1.105). Catalysed by 2-oxoglutarate dehydrogenase E1 component: sucA (C3E99_01055); dihydrolipoyl dehydrogenase: lpdA (C3E99_01065), lpdA (C3E99_08960); 2-oxoglutarate dehydrogenase E2 component (dihydrolipoamide succinyltransferase): C3E99_01060.
- 2-Oxoadipate => Glutaryl-CoA. 2-Oxoadipate + CoA + NAD+ <=> Glutaryl-CoA + CO2 + NADH + H+ (R01933, EC 1.2.1.-). Catalysed by dihydrolipoyl dehydrogenase: lpdA; 2-oxoglutarate dehydrogenase E2 component (dihydrolipoamide succinyltransferase): C3E99_01060.
- 2-Oxoadipate <=> L-2-Aminoadipate. L-2-Aminoadipate + 2-Oxoglutarate <=> 2-Oxoadipate + L-Glutamate (R01939, EC 2.6.1.39). Catalysed by 2-aminoadipate transaminase: C3E99_01985.
- Pyruvate => Acetyl-CoA. Pyruvate + CoA + NAD+ <=> Acetyl-CoA + CO2 + NADH + H+ (R00209, EC 1.2.1.104). Catalysed by pyruvate dehydrogenase E1 component subunit alpha: pdhA (C3E99_06735); pyruvate dehydrogenase E1 component subunit beta: C3E99_06740; dihydrolipoyl dehydrogenase: lpdA; pyruvate dehydrogenase E2 component (dihydrolipoyllysine-residue acetyltransferase): C3E99_05610, C3E99_08965.
- Pyruvate => Acetyl-CoA. 2 Reduced ferredoxin + Acetyl-CoA + CO2 + 2 H+ <=> 2 Oxidized ferredoxin + Pyruvate + CoA (R01196, EC 1.2.7.11). Catalysed by 2-oxoglutarate/2-oxoacid ferredoxin oxidoreductase subunit alpha: C3E99_07310; 2-oxoglutarate/2-oxoacid ferredoxin oxidoreductase subunit beta: C3E99_07315.
- 3-Methyl-2-oxobutanoic acid => 2-Methylpropanoyl-CoA. 3-Methyl-2-oxobutanoic acid + CoA + NAD+ <=> 2-Methylpropanoyl-CoA + CO2 + NADH + H+ (R01210, EC 1.2.1.25). Catalysed by 2-oxoisovalerate dehydrogenase E1 component subunit alpha: C3E99_08235; 2-oxoisovalerate dehydrogenase E1 component subunit beta: C3E99_08230; dihydrolipoyl dehydrogenase: lpdA; 2-oxoisovalerate dehydrogenase E2 component (dihydrolipoyl transacylase): C3E99_08225; 2-oxoisovalerate dehydrogenase E1 component: C3E99_18550.
- 2-Oxobutanoate <=> (S)-2-Aminobutanoate. (S)-2-Aminobutanoate + 2-Oxoglutarate <=> 2-Oxobutanoate + L-Glutamate (R10991, EC 2.6.1.42). Catalysed by branched-chain amino acid aminotransferase: C3E99_01540, C3E99_08940.
- (S)-3-Methyl-2-oxopentanoic acid => (S)-2-Methylbutanoyl-CoA. (S)-3-Methyl-2-oxopentanoic acid + CoA + NAD+ <=> (S)-2-Methylbutanoyl-CoA + CO2 + NADH + H+ (R03171, EC 1.2.1.25). Catalysed by 2-oxoisovalerate dehydrogenase E1 component subunit alpha: C3E99_08235; 2-oxoisovalerate dehydrogenase E1 component subunit beta: C3E99_08230; dihydrolipoyl dehydrogenase: lpdA; 2-oxoisovalerate dehydrogenase E2 component (dihydrolipoyl transacylase): C3E99_08225; 2-oxoisovalerate dehydrogenase E1 component: C3E99_18550.
- Oxaloacetate <=> L-Aspartate. L-Aspartate + 2-Oxoglutarate <=> Oxaloacetate + L-Glutamate (R00355, EC 2.6.1.1). Catalysed by aspartate aminotransferase: C3E99_00530, C3E99_11960.
- alpha-Isopropylmalate => (2R,3S)-3-Isopropylmalate. (2R,3S)-3-Isopropylmalate <=> alpha-Isopropylmalate (R10170, EC 4.2.1.33). Catalysed by 3-isopropylmalate/(R)-2-methylmalate dehydratase large subunit: leuC, C3E99_18865; 3-isopropylmalate/(R)-2-methylmalate dehydratase small subunit: leuD.
- (2R,3S)-3-Isopropylmalate => 4-Methyl-2-oxopentanoate. (2R,3S)-3-Isopropylmalate + NAD+ <=> 4-Methyl-2-oxopentanoate + CO2 + NADH + H+ (R10052, EC 1.1.1.85). Catalysed by 3-isopropylmalate dehydrogenase: leuB.
- 4-Methyl-2-oxopentanoate <=> L-Leucine. L-Leucine + 2-Oxoglutarate <=> 4-Methyl-2-oxopentanoate + L-Glutamate (R01090, EC 2.6.1.42). Catalysed by branched-chain amino acid aminotransferase: C3E99_01540, C3E99_08940.
- 4-Methyl-2-oxopentanoate => 3-Methylbutanoyl-CoA. 4-Methyl-2-oxopentanoate + CoA + NAD+ <=> 3-Methylbutanoyl-CoA + CO2 + NADH + H+ (R01651, EC 1.2.1.25). Catalysed by 2-oxoisovalerate dehydrogenase E1 component subunit alpha: C3E99_08235; 2-oxoisovalerate dehydrogenase E1 component subunit beta: C3E99_08230; dihydrolipoyl dehydrogenase: lpdA; 2-oxoisovalerate dehydrogenase E2 component (dihydrolipoyl transacylase): C3E99_08225; 2-oxoisovalerate dehydrogenase E1 component: C3E99_18550.
- L-Alanine <=> Pyruvate. L-Alanine + Glyoxylate <=> Pyruvate + Glycine (R00369, EC 2.6.1.-). Catalysed by 2-aminoadipate transaminase: C3E99_01985.
- 2-(2'-Methylthio)ethylmalic acid <=> 3-(2'-Methylthio)ethylmalic acid (R08620, EC 4.2.1.170). Catalysed by 3-isopropylmalate/(R)-2-methylmalate dehydratase large subunit: leuC, C3E99_18865.
- Links 2-Oxo-5-methylthiopentanoic acid and Homomethionine. 2-Oxo-5-methylthiopentanoic acid + L-Amino acid <=> Homomethionine + 2-Oxo acid (R08622, EC 2.6.1.-). Catalysed by branched-chain amino acid aminotransferase: C3E99_01540, C3E99_08940.
- 2-(3'-Methylthio)propylmalic acid <=> 3-(3'-Methylthio)propylmalic acid (R08624, EC 4.2.1.170). Catalysed by 3-isopropylmalate/(R)-2-methylmalate dehydratase large subunit: leuC, C3E99_18865.
- Links 2-Oxo-6-methylthiohexanoic acid and Dihomomethionine. 2-Oxo-6-methylthiohexanoic acid + L-Amino acid <=> Dihomomethionine + 2-Oxo acid (R08626, EC 2.6.1.-). Catalysed by branched-chain amino acid aminotransferase: C3E99_01540, C3E99_08940.
- 2-(4'-Methylthio)butylmalic acid <=> 3-(4'-Methylthio)butylmalic acid (R08628, EC 4.2.1.170). Catalysed by 3-isopropylmalate/(R)-2-methylmalate dehydratase large subunit: leuC, C3E99_18865.
- 2-(5'-Methylthio)pentylmalic acid <=> 3-(5'-Methylthio)pentylmalic acid (R08634, EC 4.2.1.170). Catalysed by 3-isopropylmalate/(R)-2-methylmalate dehydratase large subunit: leuC, C3E99_18865.
- 2-(6'-Methylthio)hexylmalic acid <=> 3-(6'-Methylthio)hexylmalic acid (R08641, EC 4.2.1.170). Catalysed by 3-isopropylmalate/(R)-2-methylmalate dehydratase large subunit: leuC, C3E99_18865.
- 2-(7'-Methylthio)heptylmalic acid <=> 3-(7'-Methylthio)heptylmalic acid (R08645, EC 4.2.1.170). Catalysed by 3-isopropylmalate/(R)-2-methylmalate dehydratase large subunit: leuC, C3E99_18865.

Modules complete in this genome:
- Valine/isoleucine biosynthesis, pyruvate => valine / 2-oxobutanoate => isoleucine (M00019)
- Ornithine biosynthesis, glutamate => ornithine (M00028)
- Ectoine biosynthesis, aspartate => ectoine (M00033)
- Citrate cycle, first carbon oxidation, oxaloacetate => 2-oxoglutarate (M00010)
- Citrate cycle, second carbon oxidation, 2-oxoglutarate => oxaloacetate (M00011)
- Leucine biosynthesis, 2-oxoisovalerate => 2-oxoisocaproate (M00432)
- Pyruvate oxidation, pyruvate => acetyl-CoA (M00307)
